Fatty acid oxidation in Homo sapiens (part 6 of 7)
Subsystem of ecModel_batch (SysBioChalmers/EnzymeConstrained_humanModels), a genome-scale metabolic model of Homo sapiens. It holds 959 reactions and 56 genes.

709. Long-Chain-Fatty-Acid- Coenzyme A Ligase (arm) (arm_RE2912M)
   ATP + CoA + palmitolate → pmet_RE2912M  (mitochondria)
   Genes: ACSL4 or ACSL3 or ACSL1 or ACSL5

710. Long-Chain-Fatty-Acid- Coenzyme A Ligase (No1) (RE2912MNo1)
   0.0095785 prot_O60488 [extracellular] + pmet_RE2912M [mitochondria] → AMP [mitochondria] + palmitoleoyl-CoA [mitochondria] + PPi [mitochondria]
   Genes: ACSL4

711. Long-Chain-Fatty-Acid- Coenzyme A Ligase (No2) (RE2912MNo2)
   0.0095785 prot_O95573 [extracellular] + pmet_RE2912M [mitochondria] → AMP [mitochondria] + palmitoleoyl-CoA [mitochondria] + PPi [mitochondria]
   Genes: ACSL3

712. Long-Chain-Fatty-Acid- Coenzyme A Ligase (No3) (RE2912MNo3)
   0.0095785 prot_P33121 [extracellular] + pmet_RE2912M [mitochondria] → AMP [mitochondria] + palmitoleoyl-CoA [mitochondria] + PPi [mitochondria]
   Genes: ACSL1

713. Long-Chain-Fatty-Acid- Coenzyme A Ligase (No4) (RE2912MNo4)
   0.0095785 prot_Q9ULC5 [extracellular] + pmet_RE2912M [mitochondria] → AMP [mitochondria] + palmitoleoyl-CoA [mitochondria] + PPi [mitochondria]
   Genes: ACSL5

714. Acyl Coenzyme A Oxidase (No1) (RE2998MNo1)
   cis,cis-myristo-5,8-dienoyl-CoA [mitochondria] + O2 [mitochondria] + 12.8601 prot_Q15067 [extracellular] → H2O2 [mitochondria] + trans-2-cis,cis-5,8-tetradecatrienoyl-CoA [mitochondria]
   Genes: ACOX1

715. RE3110R (arm) (arm_RE3110R)
   (6Z,9Z,12Z,15Z)-octadecatetraenoyl-CoA + H+ + malonyl-CoA → pmet_RE3110R  (endoplasmic reticulum)
   Genes: ELOVL1 or ELOVL6

716. RE3110R (No1) (RE3110RNo1)
   0.00010288 prot_Q9BW60 [extracellular] + pmet_RE3110R [endoplasmic reticulum] → CO2 [endoplasmic reticulum] + CoA [endoplasmic reticulum] + 3-keto-eicosa-8,11,14,17-all-cis-tetraenoyl-CoA [endoplasmic reticulum]
   Genes: ELOVL1

717. RE3112R (No1) (RE3112RNo1)
   H+ [endoplasmic reticulum] + NADPH [endoplasmic reticulum] + 3-keto-eicosa-8,11,14,17-all-cis-tetraenoyl-CoA [endoplasmic reticulum] + 3.8052e-06 prot_Q9BW60 [extracellular] → NADP+ [endoplasmic reticulum] + 3(S)-hydroxy-all-cis-8,11,14,17-eicosatetraenoyl-CoA [endoplasmic reticulum]
   Genes: ELOVL1

718. RE3113R (No1) (RE3113RNo1)
   3(S)-hydroxy-all-cis-8,11,14,17-eicosatetraenoyl-CoA [endoplasmic reticulum] + 1.4172e-07 prot_Q9BW60 [extracellular] → H2O [endoplasmic reticulum] + eicosa-(2E,8Z,11Z,14Z,17Z)-pentaenoyl-CoA [endoplasmic reticulum]
   Genes: ELOVL1

719. RE3106R (No1) (RE3106RNo1)
   H+ [endoplasmic reticulum] + NADPH [endoplasmic reticulum] + eicosa-(2E,8Z,11Z,14Z,17Z)-pentaenoyl-CoA [endoplasmic reticulum] + 3.8052e-06 prot_Q9BW60 [extracellular] → (8Z,11Z,14Z,17Z)-eicosatetraenoyl-CoA [endoplasmic reticulum] + NADP+ [endoplasmic reticulum]
   Genes: ELOVL1

720. RE3170R (arm) (arm_RE3170R)
   (8Z,11Z,14Z,17Z)-eicosatetraenoyl-CoA + H+ + malonyl-CoA → pmet_RE3170R  (endoplasmic reticulum)
   Genes: ELOVL1 or ELOVL6

721. RE3170R (No1) (RE3170RNo1)
   0.00010288 prot_Q9BW60 [extracellular] + pmet_RE3170R [endoplasmic reticulum] → CO2 [endoplasmic reticulum] + CoA [endoplasmic reticulum] + 3-oxo-docosa-10,13,16,19-all-cis-tetraenoyl-CoA [endoplasmic reticulum]
   Genes: ELOVL1

722. RE3171R (No1) (RE3171RNo1)
   H+ [endoplasmic reticulum] + NADPH [endoplasmic reticulum] + 3-oxo-docosa-10,13,16,19-all-cis-tetraenoyl-CoA [endoplasmic reticulum] + 3.8052e-06 prot_Q9BW60 [extracellular] → NADP+ [endoplasmic reticulum] + 3(S)-hydroxy-docosa-10,13,16,19-all-cis-tetraenoyl-CoA [endoplasmic reticulum]
   Genes: ELOVL1

723. RE3172R (No1) (RE3172RNo1)
   3(S)-hydroxy-docosa-10,13,16,19-all-cis-tetraenoyl-CoA [endoplasmic reticulum] + 1.4172e-07 prot_Q9BW60 [extracellular] → H2O [endoplasmic reticulum] + trans,cis,cis,cis,cis-2,10,13,16,19-docosapentaenoyl-CoA [endoplasmic reticulum]
   Genes: ELOVL1

724. RE3169R (No1) (RE3169RNo1)
   H+ [endoplasmic reticulum] + NADPH [endoplasmic reticulum] + trans,cis,cis,cis,cis-2,10,13,16,19-docosapentaenoyl-CoA [endoplasmic reticulum] + 3.8052e-06 prot_Q9BW60 [extracellular] → 10,13,16,19-docosatetraenoyl-CoA [endoplasmic reticulum] + NADP+ [endoplasmic reticulum]
   Genes: ELOVL1

725. RE3174R (arm) (arm_RE3174R)
   10,13,16,19-docosatetraenoyl-CoA + H+ + malonyl-CoA → pmet_RE3174R  (endoplasmic reticulum)
   Genes: ELOVL1 or ELOVL6

726. RE3174R (No1) (RE3174RNo1)
   0.00010288 prot_Q9BW60 [extracellular] + pmet_RE3174R [endoplasmic reticulum] → CO2 [endoplasmic reticulum] + CoA [endoplasmic reticulum] + 3-oxo-tetracosa-12,15,18,21-all-cis-tetraenoyl-CoA [endoplasmic reticulum]
   Genes: ELOVL1

727. RE3175R (No1) (RE3175RNo1)
   H+ [endoplasmic reticulum] + NADPH [endoplasmic reticulum] + 3-oxo-tetracosa-12,15,18,21-all-cis-tetraenoyl-CoA [endoplasmic reticulum] + 3.8052e-06 prot_Q9BW60 [extracellular] → NADP+ [endoplasmic reticulum] + 3(S)-hydroxy-tetracosa-12,15,18,21-all-cis-tetraenoyl-CoA [endoplasmic reticulum]
   Genes: ELOVL1

728. RE3176R (No1) (RE3176RNo1)
   3(S)-hydroxy-tetracosa-12,15,18,21-all-cis-tetraenoyl-CoA [endoplasmic reticulum] + 1.4172e-07 prot_Q9BW60 [extracellular] → H2O [endoplasmic reticulum] + trans,cis,cis,cis,cis-2,12,15,18,21-tetracosapentaenoyl-CoA [endoplasmic reticulum]
   Genes: ELOVL1

729. RE3173R (No1) (RE3173RNo1)
   H+ [endoplasmic reticulum] + NADPH [endoplasmic reticulum] + trans,cis,cis,cis,cis-2,12,15,18,21-tetracosapentaenoyl-CoA [endoplasmic reticulum] + 3.8052e-06 prot_Q9BW60 [extracellular] → 12,15,18,21-tetracosatetraenoyl-CoA [endoplasmic reticulum] + NADP+ [endoplasmic reticulum]
   Genes: ELOVL1

730. RE3173R (reversible) (No1) (RE3173R_REVNo1)
   12,15,18,21-tetracosatetraenoyl-CoA [endoplasmic reticulum] + NADP+ [endoplasmic reticulum] + 1.4172e-07 prot_Q9BW60 [extracellular] → H+ [endoplasmic reticulum] + NADPH [endoplasmic reticulum] + trans,cis,cis,cis,cis-2,12,15,18,21-tetracosapentaenoyl-CoA [endoplasmic reticulum]
   Genes: ELOVL1

731. RE3176R (reversible) (No1) (RE3176R_REVNo1)
   H2O [endoplasmic reticulum] + trans,cis,cis,cis,cis-2,12,15,18,21-tetracosapentaenoyl-CoA [endoplasmic reticulum] + 1.4172e-07 prot_Q9BW60 [extracellular] → 3(S)-hydroxy-tetracosa-12,15,18,21-all-cis-tetraenoyl-CoA [endoplasmic reticulum]
   Genes: ELOVL1

732. RE3175R (reversible) (No1) (RE3175R_REVNo1)
   NADP+ [endoplasmic reticulum] + 3(S)-hydroxy-tetracosa-12,15,18,21-all-cis-tetraenoyl-CoA [endoplasmic reticulum] + 1.4172e-07 prot_Q9BW60 [extracellular] → H+ [endoplasmic reticulum] + NADPH [endoplasmic reticulum] + 3-oxo-tetracosa-12,15,18,21-all-cis-tetraenoyl-CoA [endoplasmic reticulum]
   Genes: ELOVL1

733. RE3174R (No2) (RE3174RNo2)
   0.00010288 prot_Q9H5J4 [extracellular] + pmet_RE3174R [endoplasmic reticulum] → CO2 [endoplasmic reticulum] + CoA [endoplasmic reticulum] + 3-oxo-tetracosa-12,15,18,21-all-cis-tetraenoyl-CoA [endoplasmic reticulum]
   Genes: ELOVL6

734. RE3169R (reversible) (No1) (RE3169R_REVNo1)
   10,13,16,19-docosatetraenoyl-CoA [endoplasmic reticulum] + NADP+ [endoplasmic reticulum] + 1.4172e-07 prot_Q9BW60 [extracellular] → H+ [endoplasmic reticulum] + NADPH [endoplasmic reticulum] + trans,cis,cis,cis,cis-2,10,13,16,19-docosapentaenoyl-CoA [endoplasmic reticulum]
   Genes: ELOVL1

735. RE3172R (reversible) (No1) (RE3172R_REVNo1)
   H2O [endoplasmic reticulum] + trans,cis,cis,cis,cis-2,10,13,16,19-docosapentaenoyl-CoA [endoplasmic reticulum] + 1.4172e-07 prot_Q9BW60 [extracellular] → 3(S)-hydroxy-docosa-10,13,16,19-all-cis-tetraenoyl-CoA [endoplasmic reticulum]
   Genes: ELOVL1

736. RE3171R (reversible) (No1) (RE3171R_REVNo1)
   NADP+ [endoplasmic reticulum] + 3(S)-hydroxy-docosa-10,13,16,19-all-cis-tetraenoyl-CoA [endoplasmic reticulum] + 1.4172e-07 prot_Q9BW60 [extracellular] → H+ [endoplasmic reticulum] + NADPH [endoplasmic reticulum] + 3-oxo-docosa-10,13,16,19-all-cis-tetraenoyl-CoA [endoplasmic reticulum]
   Genes: ELOVL1

737. RE3170R (No2) (RE3170RNo2)
   0.00010288 prot_Q9H5J4 [extracellular] + pmet_RE3170R [endoplasmic reticulum] → CO2 [endoplasmic reticulum] + CoA [endoplasmic reticulum] + 3-oxo-docosa-10,13,16,19-all-cis-tetraenoyl-CoA [endoplasmic reticulum]
   Genes: ELOVL6

738. RE3106R (reversible) (No1) (RE3106R_REVNo1)
   (8Z,11Z,14Z,17Z)-eicosatetraenoyl-CoA [endoplasmic reticulum] + NADP+ [endoplasmic reticulum] + 1.4172e-07 prot_Q9BW60 [extracellular] → H+ [endoplasmic reticulum] + NADPH [endoplasmic reticulum] + eicosa-(2E,8Z,11Z,14Z,17Z)-pentaenoyl-CoA [endoplasmic reticulum]
   Genes: ELOVL1

739. RE3113R (reversible) (No1) (RE3113R_REVNo1)
   H2O [endoplasmic reticulum] + eicosa-(2E,8Z,11Z,14Z,17Z)-pentaenoyl-CoA [endoplasmic reticulum] + 1.4172e-07 prot_Q9BW60 [extracellular] → 3(S)-hydroxy-all-cis-8,11,14,17-eicosatetraenoyl-CoA [endoplasmic reticulum]
   Genes: ELOVL1

740. RE3112R (reversible) (No1) (RE3112R_REVNo1)
   NADP+ [endoplasmic reticulum] + 3(S)-hydroxy-all-cis-8,11,14,17-eicosatetraenoyl-CoA [endoplasmic reticulum] + 1.4172e-07 prot_Q9BW60 [extracellular] → H+ [endoplasmic reticulum] + NADPH [endoplasmic reticulum] + 3-keto-eicosa-8,11,14,17-all-cis-tetraenoyl-CoA [endoplasmic reticulum]
   Genes: ELOVL1

741. RE3110R (No2) (RE3110RNo2)
   0.00010288 prot_Q9H5J4 [extracellular] + pmet_RE3110R [endoplasmic reticulum] → CO2 [endoplasmic reticulum] + CoA [endoplasmic reticulum] + 3-keto-eicosa-8,11,14,17-all-cis-tetraenoyl-CoA [endoplasmic reticulum]
   Genes: ELOVL6

742. RE3120R (arm) (arm_RE3120R)
   (5Z,8Z,11Z,14Z,17Z)-eicosapentaenoyl-CoA + H+ + malonyl-CoA → pmet_RE3120R  (endoplasmic reticulum)
   Genes: ELOVL1 or ELOVL6

743. RE3120R (No1) (RE3120RNo1)
   0.00010288 prot_Q9BW60 [extracellular] + pmet_RE3120R [endoplasmic reticulum] → CO2 [endoplasmic reticulum] + CoA [endoplasmic reticulum] + 3-oxo-docosa-7,10,13,16,19-all-cis-pentaenoyl-CoA [endoplasmic reticulum]
   Genes: ELOVL1

744. RE3121R (No1) (RE3121RNo1)
   H+ [endoplasmic reticulum] + NADPH [endoplasmic reticulum] + 3-oxo-docosa-7,10,13,16,19-all-cis-pentaenoyl-CoA [endoplasmic reticulum] + 3.8052e-06 prot_Q9BW60 [extracellular] → NADP+ [endoplasmic reticulum] + 3(S)-hydroxy-docosa-7,10,13,16,19-all-cis-pentaenoyl-CoA [endoplasmic reticulum]
   Genes: ELOVL1

745. RE3122R (No1) (RE3122RNo1)
   3(S)-hydroxy-docosa-7,10,13,16,19-all-cis-pentaenoyl-CoA [endoplasmic reticulum] + 1.4172e-07 prot_Q9BW60 [extracellular] → H2O [endoplasmic reticulum] + 2-trans-7,10,13,16,19-all-cis-docosahexaenoyl-CoA [endoplasmic reticulum]
   Genes: ELOVL1

746. RE3119R (No1) (RE3119RNo1)
   H+ [endoplasmic reticulum] + NADPH [endoplasmic reticulum] + 2-trans-7,10,13,16,19-all-cis-docosahexaenoyl-CoA [endoplasmic reticulum] + 3.8052e-06 prot_Q9BW60 [extracellular] → (7Z,10Z,13Z,16Z,19Z)-docosapentaenoyl-CoA [endoplasmic reticulum] + NADP+ [endoplasmic reticulum]
   Genes: ELOVL1

747. RE3119R (reversible) (No1) (RE3119R_REVNo1)
   (7Z,10Z,13Z,16Z,19Z)-docosapentaenoyl-CoA [endoplasmic reticulum] + NADP+ [endoplasmic reticulum] + 1.4172e-07 prot_Q9BW60 [extracellular] → H+ [endoplasmic reticulum] + NADPH [endoplasmic reticulum] + 2-trans-7,10,13,16,19-all-cis-docosahexaenoyl-CoA [endoplasmic reticulum]
   Genes: ELOVL1

748. RE3122R (reversible) (No1) (RE3122R_REVNo1)
   H2O [endoplasmic reticulum] + 2-trans-7,10,13,16,19-all-cis-docosahexaenoyl-CoA [endoplasmic reticulum] + 1.4172e-07 prot_Q9BW60 [extracellular] → 3(S)-hydroxy-docosa-7,10,13,16,19-all-cis-pentaenoyl-CoA [endoplasmic reticulum]
   Genes: ELOVL1

749. RE3121R (reversible) (No1) (RE3121R_REVNo1)
   NADP+ [endoplasmic reticulum] + 3(S)-hydroxy-docosa-7,10,13,16,19-all-cis-pentaenoyl-CoA [endoplasmic reticulum] + 1.4172e-07 prot_Q9BW60 [extracellular] → H+ [endoplasmic reticulum] + NADPH [endoplasmic reticulum] + 3-oxo-docosa-7,10,13,16,19-all-cis-pentaenoyl-CoA [endoplasmic reticulum]
   Genes: ELOVL1

750. RE3120R (No2) (RE3120RNo2)
   0.00010288 prot_Q9H5J4 [extracellular] + pmet_RE3120R [endoplasmic reticulum] → CO2 [endoplasmic reticulum] + CoA [endoplasmic reticulum] + 3-oxo-docosa-7,10,13,16,19-all-cis-pentaenoyl-CoA [endoplasmic reticulum]
   Genes: ELOVL6

751. RE3161R (arm) (arm_RE3161R)
   H+ + linoleoyl-CoA + malonyl-CoA → pmet_RE3161R  (endoplasmic reticulum)
   Genes: ELOVL1 or ELOVL6

752. RE3161R (No1) (RE3161RNo1)
   0.00010288 prot_Q9BW60 [extracellular] + pmet_RE3161R [endoplasmic reticulum] → CO2 [endoplasmic reticulum] + CoA [endoplasmic reticulum] + 3-oxoeicosa-cis,cis-11,14-dienoyl-CoA [endoplasmic reticulum]
   Genes: ELOVL1

753. RE3162R (No1) (RE3162RNo1)
   H+ [endoplasmic reticulum] + NADPH [endoplasmic reticulum] + 3-oxoeicosa-cis,cis-11,14-dienoyl-CoA [endoplasmic reticulum] + 3.8052e-06 prot_Q9BW60 [extracellular] → NADP+ [endoplasmic reticulum] + (3S)-hydroxy-eicosa-cis,cis-11,14-dienoyl-CoA [endoplasmic reticulum]
   Genes: ELOVL1

754. RE3163R (No1) (RE3163RNo1)
   (3S)-hydroxy-eicosa-cis,cis-11,14-dienoyl-CoA [endoplasmic reticulum] + 1.4172e-07 prot_Q9BW60 [extracellular] → H2O [endoplasmic reticulum] + trans,cis,cis-2,11,14-eicosatrienoyl-CoA [endoplasmic reticulum]
   Genes: ELOVL1

755. RE3164R (No1) (RE3164RNo1)
   H+ [endoplasmic reticulum] + NADPH [endoplasmic reticulum] + trans,cis,cis-2,11,14-eicosatrienoyl-CoA [endoplasmic reticulum] + 3.8052e-06 prot_Q9BW60 [extracellular] → (11Z,14Z)-eicosadienoyl-CoA [endoplasmic reticulum] + NADP+ [endoplasmic reticulum]
   Genes: ELOVL1

756. RE3164R (reversible) (No1) (RE3164R_REVNo1)
   (11Z,14Z)-eicosadienoyl-CoA [endoplasmic reticulum] + NADP+ [endoplasmic reticulum] + 1.4172e-07 prot_Q9BW60 [extracellular] → H+ [endoplasmic reticulum] + NADPH [endoplasmic reticulum] + trans,cis,cis-2,11,14-eicosatrienoyl-CoA [endoplasmic reticulum]
   Genes: ELOVL1

757. RE3163R (reversible) (No1) (RE3163R_REVNo1)
   H2O [endoplasmic reticulum] + trans,cis,cis-2,11,14-eicosatrienoyl-CoA [endoplasmic reticulum] + 1.4172e-07 prot_Q9BW60 [extracellular] → (3S)-hydroxy-eicosa-cis,cis-11,14-dienoyl-CoA [endoplasmic reticulum]
   Genes: ELOVL1

758. RE3162R (reversible) (No1) (RE3162R_REVNo1)
   NADP+ [endoplasmic reticulum] + (3S)-hydroxy-eicosa-cis,cis-11,14-dienoyl-CoA [endoplasmic reticulum] + 1.4172e-07 prot_Q9BW60 [extracellular] → H+ [endoplasmic reticulum] + NADPH [endoplasmic reticulum] + 3-oxoeicosa-cis,cis-11,14-dienoyl-CoA [endoplasmic reticulum]
   Genes: ELOVL1

759. RE3161R (No2) (RE3161RNo2)
   0.00010288 prot_Q9H5J4 [extracellular] + pmet_RE3161R [endoplasmic reticulum] → CO2 [endoplasmic reticulum] + CoA [endoplasmic reticulum] + 3-oxoeicosa-cis,cis-11,14-dienoyl-CoA [endoplasmic reticulum]
   Genes: ELOVL6

760. RE3165R (arm) (arm_RE3165R)
   dihomo-gamma-linolenoyl-CoA + H+ + malonyl-CoA → pmet_RE3165R  (endoplasmic reticulum)
   Genes: ELOVL1 or ELOVL6

761. RE3165R (No1) (RE3165RNo1)
   0.00010288 prot_Q9BW60 [extracellular] + pmet_RE3165R [endoplasmic reticulum] → CO2 [endoplasmic reticulum] + CoA [endoplasmic reticulum] + 3-oxo-docosa-cis,cis,cis-10,13,16-trienoyl-CoA [endoplasmic reticulum]
   Genes: ELOVL1

762. RE3166R (No1) (RE3166RNo1)
   H+ [endoplasmic reticulum] + NADPH [endoplasmic reticulum] + 3-oxo-docosa-cis,cis,cis-10,13,16-trienoyl-CoA [endoplasmic reticulum] + 3.8052e-06 prot_Q9BW60 [extracellular] → NADP+ [endoplasmic reticulum] + 3(S)-hydroxy-10,13,16-all-cis-docosatrienoyl-CoA [endoplasmic reticulum]
   Genes: ELOVL1

763. RE3167R (No1) (RE3167RNo1)
   3(S)-hydroxy-10,13,16-all-cis-docosatrienoyl-CoA [endoplasmic reticulum] + 1.4172e-07 prot_Q9BW60 [extracellular] → H2O [endoplasmic reticulum] + trans,cis,cis,cis-2,10,13,16-docosatetraenoyl-CoA [endoplasmic reticulum]
   Genes: ELOVL1

764. RE3168R (No1) (RE3168RNo1)
   H+ [endoplasmic reticulum] + NADPH [endoplasmic reticulum] + trans,cis,cis,cis-2,10,13,16-docosatetraenoyl-CoA [endoplasmic reticulum] + 3.8052e-06 prot_Q9BW60 [extracellular] → 10,13,16-docosatrienoyl-CoA [endoplasmic reticulum] + NADP+ [endoplasmic reticulum]
   Genes: ELOVL1

765. RE3168R (reversible) (No1) (RE3168R_REVNo1)
   10,13,16-docosatrienoyl-CoA [endoplasmic reticulum] + NADP+ [endoplasmic reticulum] + 1.4172e-07 prot_Q9BW60 [extracellular] → H+ [endoplasmic reticulum] + NADPH [endoplasmic reticulum] + trans,cis,cis,cis-2,10,13,16-docosatetraenoyl-CoA [endoplasmic reticulum]
   Genes: ELOVL1

766. RE3167R (reversible) (No1) (RE3167R_REVNo1)
   H2O [endoplasmic reticulum] + trans,cis,cis,cis-2,10,13,16-docosatetraenoyl-CoA [endoplasmic reticulum] + 1.4172e-07 prot_Q9BW60 [extracellular] → 3(S)-hydroxy-10,13,16-all-cis-docosatrienoyl-CoA [endoplasmic reticulum]
   Genes: ELOVL1

767. RE3166R (reversible) (No1) (RE3166R_REVNo1)
   NADP+ [endoplasmic reticulum] + 3(S)-hydroxy-10,13,16-all-cis-docosatrienoyl-CoA [endoplasmic reticulum] + 1.4172e-07 prot_Q9BW60 [extracellular] → H+ [endoplasmic reticulum] + NADPH [endoplasmic reticulum] + 3-oxo-docosa-cis,cis,cis-10,13,16-trienoyl-CoA [endoplasmic reticulum]
   Genes: ELOVL1

768. RE3165R (No2) (RE3165RNo2)
   0.00010288 prot_Q9H5J4 [extracellular] + pmet_RE3165R [endoplasmic reticulum] → CO2 [endoplasmic reticulum] + CoA [endoplasmic reticulum] + 3-oxo-docosa-cis,cis,cis-10,13,16-trienoyl-CoA [endoplasmic reticulum]
   Genes: ELOVL6

769. Absorption Or Uptake of 13-Docosenoic Acid into Cells (arm) (arm_DOCO13EFATP)
   ATP [cytosol] + cis-erucic acid [extracellular] + CoA [cytosol] → pmet_DOCO13EFATP [cytosol]
   Genes: SLC27A5 or SLC27A1 or SLC27A2 or SLC27A3 or SLC27A4

770. Absorption Or Uptake of 13-Docosenoic Acid into Cells (No1) (DOCO13EFATPNo1)
   0.00017815 prot_Q9Y2P5 [extracellular] + pmet_DOCO13EFATP [cytosol] → AMP [cytosol] + PPi [cytosol] + 13-Docosenoyl Coenzyme A [cytosol]
   Genes: SLC27A5

771. Absorption Or Uptake of 13-Docosenoic Acid into Cells (No2) (DOCO13EFATPNo2)
   4.6296e-05 prot_Q6PCB7 [extracellular] + pmet_DOCO13EFATP [cytosol] → AMP [cytosol] + PPi [cytosol] + 13-Docosenoyl Coenzyme A [cytosol]
   Genes: SLC27A1

772. Absorption Or Uptake of 13-Docosenoic Acid into Cells (No3) (DOCO13EFATPNo3)
   0.0095785 prot_O14975 [extracellular] + pmet_DOCO13EFATP [cytosol] → AMP [cytosol] + PPi [cytosol] + 13-Docosenoyl Coenzyme A [cytosol]
   Genes: SLC27A2

773. Absorption Or Uptake of 13-Docosenoic Acid into Cells (No4) (DOCO13EFATPNo4)
   4.6296e-05 prot_Q5K4L6 [extracellular] + pmet_DOCO13EFATP [cytosol] → AMP [cytosol] + PPi [cytosol] + 13-Docosenoyl Coenzyme A [cytosol]
   Genes: SLC27A3

774. Absorption Or Uptake of 13-Docosenoic Acid into Cells (No5) (DOCO13EFATPNo5)
   4.6296e-05 prot_Q6P1M0 [extracellular] + pmet_DOCO13EFATP [cytosol] → AMP [cytosol] + PPi [cytosol] + 13-Docosenoyl Coenzyme A [cytosol]
   Genes: SLC27A4

775. Fatty Acid Beta Oxidation (C10:1->C8:0), Peroxisomal (No1) (FAOXC101C8xNo1)
   (2E)-decenoyl-CoA [peroxisome] + CoA [peroxisome] + H2O [peroxisome] + NAD+ [peroxisome] + 1.5288e-07 prot_Q08426 [extracellular] + 1.5288e-07 prot_P09110 [extracellular] + 1.5288e-07 prot_P51659 [extracellular] → acetyl-CoA [peroxisome] + H+ [peroxisome] + NADH [peroxisome] + octanoyl-CoA [peroxisome]
   Genes: ACAA1 and EHHADH and HSD17B4

776. Fatty Acid Beta Xoidation (C12:1->C10), Peroxisomal (No1) (FAOXC121C10xNo1)
   (2E)-dodecenoyl-CoA [peroxisome] + CoA [peroxisome] + H2O [peroxisome] + NAD+ [peroxisome] + 1.5288e-07 prot_Q08426 [extracellular] + 1.5288e-07 prot_P09110 [extracellular] + 1.5288e-07 prot_P51659 [extracellular] → acetyl-CoA [peroxisome] + decanoyl-CoA [peroxisome] + H+ [peroxisome] + NADH [peroxisome]
   Genes: ACAA1 and EHHADH and HSD17B4

777. Fatty Acid Alpha Oxidation (2-Hydroxyphytanoyl Coenzyme A) (NADP), Peroxisomal (No1) (FAOXC15NADPxNo1)
   2-hydroxyphytanoyl-CoA [peroxisome] + H2O [peroxisome] + NADP+ [peroxisome] + 7.4873e-05 prot_P51648 [extracellular] + 7.4873e-05 prot_Q9UJ83 [extracellular] → formyl-CoA [peroxisome] + 2 H+ [peroxisome] + NADPH [peroxisome] + pristanic acid [peroxisome]
   Genes: ALDH3A2 and HACL1

778. RE3072X (reversible) (No1) (RE3072X_REVNo1)
   2(S)-pristanal [peroxisome] + formyl-CoA [peroxisome] + 2.0576e-06 prot_Q9UJ83 [extracellular] → 3(S)-2-Hydroxyphytanoyl Coenzyme A [peroxisome]
   Genes: HACL1

779. RE3072X (No1) (RE3072XNo1)
   3(S)-2-Hydroxyphytanoyl Coenzyme A [peroxisome] + 2.0576e-06 prot_Q9UJ83 [extracellular] → 2(S)-pristanal [peroxisome] + formyl-CoA [peroxisome]
   Genes: HACL1

780. Long-Chain-Fatty-Acid- Coenzyme A Ligase (arm) (arm_RE3074X)
   ATP + CoA + pristanic acid → pmet_RE3074X  (peroxisome)
   Genes: ACSL4 or ACSL3 or SLC27A2 or ACSL1 or ACSL5

781. Long-Chain-Fatty-Acid- Coenzyme A Ligase (No1) (RE3074XNo1)
   0.0095785 prot_O60488 [extracellular] + pmet_RE3074X [peroxisome] → (2S)-pristanoyl-CoA [peroxisome] + AMP [peroxisome] + PPi [peroxisome]
   Genes: ACSL4

782. Long-Chain-Fatty-Acid- Coenzyme A Ligase (reversible) (arm) (arm_RE3074X_REV)
   (2S)-pristanoyl-CoA + AMP + PPi → pmet_RE3074X_REV  (peroxisome)
   Genes: ACSL4 or ACSL3 or SLC27A2 or ACSL1 or ACSL5

783. Long-Chain-Fatty-Acid- Coenzyme A Ligase (reversible) (No1) (RE3074X_REVNo1)
   0.00023148 prot_O60488 [extracellular] + pmet_RE3074X_REV [peroxisome] → ATP [peroxisome] + CoA [peroxisome] + pristanic acid [peroxisome]
   Genes: ACSL4

784. Fatty Acid Activation (C15), Peroxisomal (No1) (FAOXC15ATPxNo1)
   ATP [peroxisome] + CoA [peroxisome] + pristanic acid [peroxisome] + 0.0095785 prot_O14975 [extracellular] → AMP [peroxisome] + PPi [peroxisome] + Pristanoyl Coenzyme A [peroxisome]
   Genes: SLC27A2

785. Peroxisomal Lumped Long Chain Fatty Acid Oxidation (No1) (PEROXxNo1)
   3 CoA [peroxisome] + 3 H2O [peroxisome] + 3 NAD+ [peroxisome] + 2 O2 [peroxisome] + Pristanoyl Coenzyme A [peroxisome] + 4.5863e-07 prot_O15254 [extracellular] + 4.5863e-07 prot_Q08426 [extracellular] + 4.5863e-07 prot_P09110 [extracellular] + 4.5863e-07 prot_P51659 [extracellular] → acetyl-CoA [peroxisome] + 3 H+ [peroxisome] + 2 H2O2 [peroxisome] + 3 NADH [peroxisome] + 2 propanoyl-CoA [peroxisome] + 4,8 Dimethylnonanoyl Coenzyme A [peroxisome]
   Genes: ACAA1 and ACOX3 and EHHADH and HSD17B4

786. Peroxisomal Acyl Coenzyme A Thioesterase (No1) (PTE3xNo1)
   H2O [peroxisome] + Pristanoyl Coenzyme A [peroxisome] + 8.4175e-07 prot_P49753 [extracellular] → CoA [peroxisome] + H+ [peroxisome] + pristanic acid [peroxisome]
   Genes: ACOT2

787. Fatty Acid Beta Oxidation (C15Br->C13Br), Peroxisomal (No1) (FAOXC15BRC13BRxNo1)
   CoA [peroxisome] + H2O [peroxisome] + NAD+ [peroxisome] + O2 [peroxisome] + Pristanoyl Coenzyme A [peroxisome] + 1.5288e-07 prot_O15254 [extracellular] + 1.5288e-07 prot_Q08426 [extracellular] + 1.5288e-07 prot_P09110 [extracellular] + 1.5288e-07 prot_P51659 [extracellular] → 4,8,12-trimethyltridecanoyl-CoA [peroxisome] + H+ [peroxisome] + H2O2 [peroxisome] + NADH [peroxisome] + propanoyl-CoA [peroxisome]
   Genes: ACAA1 and ACOX3 and EHHADH and HSD17B4

788. Fatty Acid Beta Oxidation (C13Br->C11Br), Peroxisomal (No1) (FAOXC13BRC11BRxNo1)
   4,8,12-trimethyltridecanoyl-CoA [peroxisome] + CoA [peroxisome] + H2O [peroxisome] + NAD+ [peroxisome] + O2 [peroxisome] + 1.5288e-07 prot_O15254 [extracellular] + 1.5288e-07 prot_Q08426 [extracellular] + 1.5288e-07 prot_P09110 [extracellular] + 1.5288e-07 prot_P51659 [extracellular] → acetyl-CoA [peroxisome] + H+ [peroxisome] + H2O2 [peroxisome] + NADH [peroxisome] + 2,6,10-Trimethyl Undecanoyl Coenzyme A [peroxisome]
   Genes: ACAA1 and ACOX3 and EHHADH and HSD17B4

789. Fatty Acid Beta Oxidation (C11Br->C9Br), Peroxisomal (No1) (FAOXC11BRC9BRxNo1)
   CoA [peroxisome] + H+ [peroxisome] + H2O [peroxisome] + NAD+ [peroxisome] + O2 [peroxisome] + 2,6,10-Trimethyl Undecanoyl Coenzyme A [peroxisome] + 1.5288e-07 prot_O15254 [extracellular] + 1.5288e-07 prot_Q08426 [extracellular] + 1.5288e-07 prot_P09110 [extracellular] + 1.5288e-07 prot_P51659 [extracellular] → H2O2 [peroxisome] + NADH [peroxisome] + propanoyl-CoA [peroxisome] + 4,8 Dimethylnonanoyl Coenzyme A [peroxisome]
   Genes: ACAA1 and ACOX3 and EHHADH and HSD17B4

790. Long-Chain-Fatty-Acid- Coenzyme A Ligase (reversible) (No2) (RE3074X_REVNo2)
   0.00023148 prot_O95573 [extracellular] + pmet_RE3074X_REV [peroxisome] → ATP [peroxisome] + CoA [peroxisome] + pristanic acid [peroxisome]
   Genes: ACSL3

791. Long-Chain-Fatty-Acid- Coenzyme A Ligase (reversible) (No3) (RE3074X_REVNo3)
   0.00023148 prot_O14975 [extracellular] + pmet_RE3074X_REV [peroxisome] → ATP [peroxisome] + CoA [peroxisome] + pristanic acid [peroxisome]
   Genes: SLC27A2

792. Long-Chain-Fatty-Acid- Coenzyme A Ligase (reversible) (No4) (RE3074X_REVNo4)
   0.00023148 prot_P33121 [extracellular] + pmet_RE3074X_REV [peroxisome] → ATP [peroxisome] + CoA [peroxisome] + pristanic acid [peroxisome]
   Genes: ACSL1

793. Long-Chain-Fatty-Acid- Coenzyme A Ligase (reversible) (No5) (RE3074X_REVNo5)
   0.00023148 prot_Q9ULC5 [extracellular] + pmet_RE3074X_REV [peroxisome] → ATP [peroxisome] + CoA [peroxisome] + pristanic acid [peroxisome]
   Genes: ACSL5

794. Long-Chain-Fatty-Acid- Coenzyme A Ligase (No2) (RE3074XNo2)
   0.0095785 prot_O95573 [extracellular] + pmet_RE3074X [peroxisome] → (2S)-pristanoyl-CoA [peroxisome] + AMP [peroxisome] + PPi [peroxisome]
   Genes: ACSL3

795. Long-Chain-Fatty-Acid- Coenzyme A Ligase (No3) (RE3074XNo3)
   0.0095785 prot_O14975 [extracellular] + pmet_RE3074X [peroxisome] → (2S)-pristanoyl-CoA [peroxisome] + AMP [peroxisome] + PPi [peroxisome]
   Genes: SLC27A2

796. Long-Chain-Fatty-Acid- Coenzyme A Ligase (No4) (RE3074XNo4)
   0.0095785 prot_P33121 [extracellular] + pmet_RE3074X [peroxisome] → (2S)-pristanoyl-CoA [peroxisome] + AMP [peroxisome] + PPi [peroxisome]
   Genes: ACSL1

797. Long-Chain-Fatty-Acid- Coenzyme A Ligase (No5) (RE3074XNo5)
   0.0095785 prot_Q9ULC5 [extracellular] + pmet_RE3074X [peroxisome] → (2S)-pristanoyl-CoA [peroxisome] + AMP [peroxisome] + PPi [peroxisome]
   Genes: ACSL5

798. Fatty Acid Alpha Oxidation (2-Hydroxyphytanoyl Coenzyme A) (NAD), Peroxisomal (No1) (FAOXC15NADxNo1)
   2-hydroxyphytanoyl-CoA [peroxisome] + H2O [peroxisome] + NAD+ [peroxisome] + 7.9365e-05 prot_P51648 [extracellular] + 7.9365e-05 prot_Q9UJ83 [extracellular] → formyl-CoA [peroxisome] + 2 H+ [peroxisome] + NADH [peroxisome] + pristanic acid [peroxisome]
   Genes: ALDH3A2 and HACL1

799. Fatty Acid Beta Oxidation (C17->C15), Mitochondrial (No1) (FAOXC17C15mNo1)
   CoA [mitochondria] + FAD [mitochondria] + H2O [mitochondria] + heptadecanoyl-CoA [mitochondria] + NAD+ [mitochondria] + 6.825e-06 prot_P49748 [extracellular] + 6.825e-06 prot_P40939 [extracellular] + 6.825e-06 prot_P55084 [extracellular] → acetyl-CoA [mitochondria] + FADH2 [mitochondria] + H+ [mitochondria] + NADH [mitochondria] + pentadecanoyl-CoA [mitochondria]
   Genes: ACADVL and HADHA and HADHB

800. Beta Oxidation of Long Chain Fatty Acid (Odd Chain) (arm) (arm_FAOXC150m)
   6 CoA + 6 FAD + 6 H2O + 6 NAD+ + pentadecanoyl-CoA → pmet_FAOXC150m  (mitochondria)
   Genes: ACADM or ACADS

801. Beta Oxidation of Long Chain Fatty Acid (Odd Chain) (No1) (FAOXC150mNo1)
   1.4468e-05 prot_P11310 [extracellular] + pmet_FAOXC150m [mitochondria] → 6 acetyl-CoA [mitochondria] + 6 FADH2 [mitochondria] + 6 H+ [mitochondria] + 6 NADH [mitochondria] + propanoyl-CoA [mitochondria]
   Genes: ACADM

802. Beta Oxidation of Long Chain Fatty Acid (Odd Chain) (No2) (FAOXC150mNo2)
   6.825e-06 prot_P16219 [extracellular] + pmet_FAOXC150m [mitochondria] → 6 acetyl-CoA [mitochondria] + 6 FADH2 [mitochondria] + 6 H+ [mitochondria] + 6 NADH [mitochondria] + propanoyl-CoA [mitochondria]
   Genes: ACADS

803. Fatty Acid Beta Oxidation (C15->C13), Mitochondrial (No1) (FAOXC15C13mNo1)
   CoA [mitochondria] + FAD [mitochondria] + H2O [mitochondria] + NAD+ [mitochondria] + pentadecanoyl-CoA [mitochondria] + 6.825e-06 prot_P49748 [extracellular] + 6.825e-06 prot_P40939 [extracellular] + 6.825e-06 prot_P55084 [extracellular] → acetyl-CoA [mitochondria] + FADH2 [mitochondria] + H+ [mitochondria] + NADH [mitochondria] + Tridecanoyl Coenzyme A [mitochondria]
   Genes: ACADVL and HADHA and HADHB

804. Fatty Acid Beta Oxidation (C13->C11), Mitochondrial (No1) (FAOXC13C11mNo1)
   CoA [mitochondria] + FAD [mitochondria] + H2O [mitochondria] + NAD+ [mitochondria] + Tridecanoyl Coenzyme A [mitochondria] + 6.825e-06 prot_P49748 [extracellular] + 6.825e-06 prot_P40939 [extracellular] + 6.825e-06 prot_P55084 [extracellular] → acetyl-CoA [mitochondria] + FADH2 [mitochondria] + H+ [mitochondria] + NADH [mitochondria] + Undecanoyl Coenzyme A [mitochondria]
   Genes: ACADVL and HADHA and HADHB

805. Fatty Acid Beta Oxidation (C11->C9), Mitochondrial (No1) (FAOXC11C9mNo1)
   CoA [mitochondria] + FAD [mitochondria] + H2O [mitochondria] + NAD+ [mitochondria] + Undecanoyl Coenzyme A [mitochondria] + 1.5288e-07 prot_P11310 [extracellular] + 1.5288e-07 prot_P30084 [extracellular] + 1.5288e-07 prot_Q16836 [extracellular] + 1.5288e-07 prot_P42765 [extracellular] → acetyl-CoA [mitochondria] + FADH2 [mitochondria] + H+ [mitochondria] + NADH [mitochondria] + Nonanoyl Coenzyme A [mitochondria]
   Genes: ACADM and ECHS1 and HADH and ACAA2

806. Fatty Acid Beta Oxidation (C9->C7), Mitochondrial (No1) (FAOXC9C7mNo1)
   CoA [mitochondria] + FAD [mitochondria] + H2O [mitochondria] + NAD+ [mitochondria] + Nonanoyl Coenzyme A [mitochondria] + 1.5288e-07 prot_P11310 [extracellular] + 1.5288e-07 prot_P30084 [extracellular] + 1.5288e-07 prot_Q16836 [extracellular] + 1.5288e-07 prot_P42765 [extracellular] → acetyl-CoA [mitochondria] + FADH2 [mitochondria] + H+ [mitochondria] + NADH [mitochondria] + Heptanoyl Coenzyme A [mitochondria]
   Genes: ACADM and ECHS1 and HADH and ACAA2

807. Fatty Acid Beta Oxidation (C7->C5), Mitochondrial (No1) (FAOXC7C5mNo1)
   CoA [mitochondria] + FAD [mitochondria] + H2O [mitochondria] + NAD+ [mitochondria] + Heptanoyl Coenzyme A [mitochondria] + 1.5288e-07 prot_P11310 [extracellular] + 1.5288e-07 prot_P30084 [extracellular] + 1.5288e-07 prot_Q16836 [extracellular] + 1.5288e-07 prot_P42765 [extracellular] → acetyl-CoA [mitochondria] + FADH2 [mitochondria] + H+ [mitochondria] + NADH [mitochondria] + Pentanoyl Coenzyme A [mitochondria]
   Genes: ACADM and ECHS1 and HADH and ACAA2

808. Fatty Acid Beta Oxidation (C5->C3), Mitochondrial (No1) (FAOXC5C3xNo1)
   CoA [mitochondria] + FAD [mitochondria] + H2O [mitochondria] + NAD+ [mitochondria] + Pentanoyl Coenzyme A [mitochondria] + 1.5288e-07 prot_P16219 [extracellular] + 1.5288e-07 prot_P30084 [extracellular] + 1.5288e-07 prot_Q16836 [extracellular] + 1.5288e-07 prot_P42765 [extracellular] → acetyl-CoA [mitochondria] + FADH2 [mitochondria] + H+ [mitochondria] + NADH [mitochondria] + propanoyl-CoA [mitochondria]
   Genes: ACADS and ECHS1 and HADH and ACAA2

809. Fatty Acid Beta Oxidation (C18:2->C16:2), Mitochondrial (No1) (FAOXC182C162mNo1)
   CoA [mitochondria] + FAD [mitochondria] + H2O [mitochondria] + linoleoyl-CoA [mitochondria] + NAD+ [mitochondria] + 6.825e-06 prot_P49748 [extracellular] + 6.825e-06 prot_P40939 [extracellular] + 6.825e-06 prot_P55084 [extracellular] → acetyl-CoA [mitochondria] + FADH2 [mitochondria] + H+ [mitochondria] + NADH [mitochondria] + 7,10-Hexadecadienoyl Coenzyme A [mitochondria]
   Genes: ACADVL and HADHA and HADHB

810. Fatty Acid Beta Oxidation (C16:2->C14:2), Mitochondrial (No1) (FAOXC162C142mNo1)
   CoA [mitochondria] + FAD [mitochondria] + H2O [mitochondria] + NAD+ [mitochondria] + 7,10-Hexadecadienoyl Coenzyme A [mitochondria] + 6.825e-06 prot_P49748 [extracellular] + 6.825e-06 prot_P40939 [extracellular] + 6.825e-06 prot_P55084 [extracellular] → acetyl-CoA [mitochondria] + FADH2 [mitochondria] + H+ [mitochondria] + NADH [mitochondria] + 5,8-Tetradecadienoyl Coenzyme A [mitochondria]
   Genes: ACADVL and HADHA and HADHB

811. Fatty Acid Beta Oxidation (C18:2->C18:2Oh), Mitochondrial (No1) (FAOXC182C182OHmNo1)
   FAD [mitochondria] + H2O [mitochondria] + linoleoyl-CoA [mitochondria] + 2.3837e-06 prot_P49748 [extracellular] + 2.3837e-06 prot_P40939 [extracellular] → FADH2 [mitochondria] + 3-Hydroxyoctadecadienoyl Coenzyme A [mitochondria]
   Genes: ACADVL and HADHA

812. Fatty Acid Beta Oxidation (C22:5->C22:6), Mitochondrial (No1) (FAOXC225C226mNo1)
   (4Z,7Z,10Z,13Z,16Z)-docosapentaenoyl-CoA [mitochondria] + FAD [mitochondria] + 6.825e-06 prot_P49748 [extracellular] → FADH2 [mitochondria] + 2,4,7,10,13,16-Docosahexenoyl Coenzyme A [mitochondria]
   Genes: ACADVL

813. Fatty Acid Beta Oxidation (C22:6->C22:5), Mitochondrial (No1) (FAOXC226C225mNo1)
   H+ [mitochondria] + NADPH [mitochondria] + 2,4,7,10,13,16-Docosahexenoyl Coenzyme A [mitochondria] + 2.924e-05 prot_Q16698 [extracellular] → NADP+ [mitochondria] + 3,7,10,13,16-Docosapentenoyl Coenzyme A [mitochondria]
   Genes: DECR1

814. Isomerization (C22:5), Mitochondrial (No1) (FAOXC225mNo1)
   3,7,10,13,16-Docosapentenoyl Coenzyme A [mitochondria] + 1.0175e-05 prot_P42126 [extracellular] → 2,7,10,13,16-Docosapentenoyl Coenzyme A [mitochondria]
   Genes: ECI1

815. Fatty Acid Beta Oxidation (C22:5->C20:4), Mitochondrial (No1) (FAOXC225C204mNo1)
   CoA [mitochondria] + H2O [mitochondria] + NAD+ [mitochondria] + 2,7,10,13,16-Docosapentenoyl Coenzyme A [mitochondria] + 1.8769e-05 prot_P40939 [extracellular] + 1.8769e-05 prot_P55084 [extracellular] → acetyl-CoA [mitochondria] + H+ [mitochondria] + NADH [mitochondria] + 5,8,11,14-Eicosatetraenoyl Coenzyme A [mitochondria]
   Genes: HADHA and HADHB

816. Fatty Acid Beta Oxidation (C20:4->C18:4), Mitochondrial (No1) (FAOXC204C184mNo1)
   CoA [mitochondria] + FAD [mitochondria] + H2O [mitochondria] + NAD+ [mitochondria] + 5,8,11,14-Eicosatetraenoyl Coenzyme A [mitochondria] + 6.825e-06 prot_P49748 [extracellular] + 6.825e-06 prot_P40939 [extracellular] + 6.825e-06 prot_P55084 [extracellular] → acetyl-CoA [mitochondria] + FADH2 [mitochondria] + H+ [mitochondria] + NADH [mitochondria] + 3,6,9,12-Octadecatetraenoyl Coenzyme A [mitochondria]
   Genes: ACADVL and HADHA and HADHB

817. Isomerization of (C18:4), Mitochondrial (No1) (FAOXC184mNo1)
   3,6,9,12-Octadecatetraenoyl Coenzyme A [mitochondria] + 1.0175e-05 prot_P42126 [extracellular] → 2,6,9,12-Octadecatetraenoyl Coenzyme A [mitochondria]
   Genes: ECI1

818. Fatty Acid Beta Oxidation (C18:4->C16:3), Mitochondrial (No1) (FAOXC184C163mNo1)
   CoA [mitochondria] + H2O [mitochondria] + NAD+ [mitochondria] + 2,6,9,12-Octadecatetraenoyl Coenzyme A [mitochondria] + 1.8769e-05 prot_P40939 [extracellular] + 1.8769e-05 prot_P55084 [extracellular] → acetyl-CoA [mitochondria] + H+ [mitochondria] + NADH [mitochondria] + 4,7,10-Hexadecatrienoyl Coenzyme A [mitochondria]
   Genes: HADHA and HADHB

819. Fatty Acid Beta Oxidation (C22:6->C22:7), Mitochondrial (No1) (FAOXC226C227mNo1)
   (4Z,7Z,10Z,13Z,16Z,19Z)-docosahexaenoyl-CoA [mitochondria] + FAD [mitochondria] + 6.825e-06 prot_P49748 [extracellular] → FADH2 [mitochondria] + 2,4,7,10,13,16,19-Docosaheptenoyl Coenzyme A [mitochondria]
   Genes: ACADVL

820. Fatty Acid Beta Oxidation (C22:7->C22:6), Mitochondrial (No1) (FAOXC227C226mNo1)
   H+ [mitochondria] + NADPH [mitochondria] + 2,4,7,10,13,16,19-Docosaheptenoyl Coenzyme A [mitochondria] + 2.924e-05 prot_Q16698 [extracellular] → NADP+ [mitochondria] + 3,7,10,13,16,19-Docosahexenoyl Coenzyme A [mitochondria]
   Genes: DECR1